One subsystem of SRR22360832_bin.9 (ParkinsonLab/Chicken_microbiome), a genome-scale metabolic model of an organism or community that the file does not name: 4 reactions and 2 genes.
The model file names no subsystems; reactions are grouped by the subsystem or pathway that their identifiers have in BiGG, VMH, KEGG or MetaCyc, so a group may be only a fragment of its pathway.

- Ribose 1-phosphate <-> ribose-5-phosphate in the cytosol. D-Ribose 1,5-phosphomutase (EC 5.4.2.2, 2.7.5.1), encoded by k141_102757_6817_5495.
- deoxyribose-1-phosphate <-> deoxyribose-5-phosphate in the cytosol. 2-Deoxy-D-ribose 1-phosphate 1,5-phosphomutase (EC 5.4.2.7, 2.7.5.6), no gene assigned.
- deoxyribose-5-phosphate <-> Glyceraldehyde3-phosphate + Acetaldehyde in the cytosol. 2-deoxy-D-ribose-5-phosphate acetaldehyde-lyase (D-glyceraldehyde-3-phosphate-forming) (EC 4.1.2.4), encoded by k141_251845_2740_2102.
- Ribose 1-phosphate <-> alpha-D-Ribose 5-phosphate in the cytosol. D-Ribose 1,5-phosphomutase (EC 5.4.2.2, 2.7.5.1), encoded by k141_102757_6817_5495.

Genes: k141_102757_6817_5495, k141_251845_2740_2102

Subsystem: 2'-deoxy-alpha-D-ribose 1-phosphate degradation